AGORA2 Campylobacter jejuni subsp jejuni 1997 11: genome-scale metabolic model of Campylobacter jejuni subsp jejuni 1997 11 (version 2.01)
AGORA2 reconstructs the metabolism of human-associated microbes: drafts from KBase/ModelSEED refined with the DEMETER pipeline (Heinken et al. 2023, PMID 36658342).

The model has 1347 reactions, 1364 metabolites and 691 genes. Metabolites by compartment: cytosol 1144, extracellular space 110, periplasm 110.

Subsystems (reactions, genes):
- Transport, periplasmatic: 211, 0
- Glycerophospholipid metabolism: 135, 31
- Exchange/demand reaction: 127, 105
- Fatty acid synthesis: 99, 7
- Nucleotide interconversion: 54, 33
- Lipopolysaccharide biosynthesis: 30, 20
- Folate metabolism: 29, 23
- Arginine and proline metabolism: 27, 30
- Cell wall biosynthesis: 25, 30
- Xenobiotics metabolism: 25, 17
- Reactions with no subsystem: 24, 9
- Valine, leucine, and isoleucine metabolism: 23, 15
- Ubiquinone and other terpenoid-quinone biosynthesis: 19, 8
- Glycolysis/gluconeogenesis: 18, 19
- Peptide metabolism: 18, 3
- Biotin metabolism: 17, 7
- Citric acid cycle: 17, 18
- Methionine and cysteine metabolism: 16, 17
- Glycine, serine, alanine, and threonine metabolism: 16, 19
- Lysine metabolism: 15, 21
- Terpenoid backbone biosynthesis: 15, 10
- Flavonoid, isoflavonoid, and polyphenol metabolism: 15, 10
- Vitamin B6 metabolism: 14, 13
- Histidine metabolism: 14, 14
- Pyruvate metabolism: 13, 16
- Tryptophan metabolism: 13, 17
- CoA synthesis: 12, 11
- NAD metabolism: 12, 11
- Purine catabolism: 11, 7
- Miscellaneous: 11, 15
- Vitamin B12 metabolism: 11, 2
- Aminosugar metabolism: 11, 14
- Purine synthesis: 11, 15
- Vitamin B2 metabolism: 11, 11
- Phenylalanine metabolism: 11, 15
- Thiamine metabolism: 10, 13
- Glutamate metabolism: 10, 12
- Pyrimidine catabolism: 9, 7
- Propanoate metabolism: 9, 14
- Alanine and aspartate metabolism: 9, 12
- Pyrimidine synthesis: 9, 12
- Pentose phosphate pathway: 8, 9
- Urea cycle: 8, 8
- Heme synthesis: 8, 9
- Tyrosine metabolism: 7, 11
- Sulfur metabolism: 7, 10
- Pentose and glucuronate interconversions: 6, 8
- Beta-alanine metabolism: 5, 7
- Nucleotide sugar metabolism: 5, 6
- Glutathione metabolism: 5, 4
- Drug metabolism: 5, 1
- Glyoxylate and dicarboxylate metabolism: 5, 5
- Inositol phosphate metabolism: 5, 7
- Zeatin biosynthesis: 4, 4
- N-glycan degradation: 4, 4
- Atrazine degradation: 4, 3
- Phenylpropanoid biosynthesis: 4, 2
- Fructose and mannose metabolism: 4, 6
- O-glycan degradation: 4, 1
- Vitamin A metabolism: 4, 4
- Unassigned: 4, 3
- Galactose metabolism: 3, 8
- Tetrahydrobiopterin metabolism: 3, 3
- Cholesterol metabolism: 3, 2
- Methane metabolism: 3, 2
- Others: 3, 4
- ROS detoxification: 3, 10
- Benzoate degradation: 2, 3
- Aminobenzoate degradation: 2, 3
- Fatty acid oxidation: 2, 5
- Nucleotide salvage pathway: 2, 4
- Squalene and cholesterol synthesis: 2, 3
- Bile acid metabolism: 2, 0
- tRNA Charging: 2, 3
- Geraniol degradation: 2, 3
- Taurine and hypotaurine metabolism: 2, 4
- Histone phosphorylation: 2, 4
- Limonene and pinene degradation: 2, 2
- Selenoamino acid metabolism: 2, 2
- Butanoate metabolism: 1, 1
- Plant polysaccharide degradation: 1, 1
- Steroid metabolism: 1, 1
- Transport, extracellular: 1, 0
- C5-branched dibasic acid metabolism: 1, 2
- Toluene degradation: 1, 1
- Naphthalene degradation: 1, 1
- Cyanoamino acid metabolism: 1, 2
- Oxidative phosphorylation: 1, 2
- Carbon fixation in photosynthetic organisms: 1, 1
- Starch and sucrose metabolism: 1, 3
- Isoquinoline alkaloid biosynthesis: 1, 1
- Bile acid synthesis: 1, 1